Lysine biosynthesis in Lacticaseibacillus paracasei subsp. paracasei Lpp37
Subsystem of Lactobacillus paracasei subsp. paracasei Lpp37 (Tjmoutinho/Lactobacillus), a genome-scale metabolic model of Lacticaseibacillus paracasei subsp. paracasei Lpp37. It holds 7 reactions and 5 genes.
The model file names no subsystems; reactions are grouped by the subsystem or pathway that their identifiers have in BiGG, VMH, KEGG or MetaCyc, so a group may be only a fragment of its pathway.

reaction | equation | compartment | EC | gene rule | PMID
rxn03086_c: Acetyl-L,L-diaminopimelate aminotransferase | 2-Oxoglutarate + N-acetyl-LL-2,6-diaminopimelate ⇌ L-Glutamate + L-2-Acetamido-6-oxopimelate | cytosol | 2.6.1.- | 1256210_._3_._peg_._2200 or 1256210_._3_._peg_._2475 | -
rxn01972_c: N6-Acetyl-LL-2,6-diaminoheptanedioate amidohydrolase | H2O + N-acetyl-LL-2,6-diaminopimelate ⇌ Acetate + LL-2,6-Diaminopimelate | cytosol | 3.5.1.47 | 1256210_._3_._peg_._2998 | -
rxn01974_c: LL-2,6-Diaminoheptanedioate 2-epimerase | LL-2,6-Diaminopimelate ⇌ meso-2,6-Diaminopimelate | cytosol | 5.1.1.7 | 1256210_._3_._peg_._1761 | -
rxn00313_c: meso-2,6-diaminoheptanedioate carboxy-lyase (L-lysine-forming) | H+ + meso-2,6-Diaminopimelate ⇌ CO2 + L-Lysine | cytosol | 4.1.1.20 | 1256210_._3_._peg_._2866 | -
rxn02011_c: UDP-N-acetylmuramoyl-L-alanyl-D-glutamate:(L)-meso-2,6-diaminoheptanedioate gamma-ligase (ADP-forming) | ATP + meso-2,6-Diaminopimelate + UDP-N-acetylmuramoyl-L-alanyl-D-glutamate → ADP + Phosphate + H+ + UDP-N-acetylmuramoyl-L-alanyl-D-gamma-glutamyl-meso-2-6-diaminopimelate | cytosol | 6.3.2.13 | - | -
rxn03164_c: UDP-N-acetylmuramoyl-L-alanyl-D-glutamyl-meso-2,6-diaminoheptanedioate:D-alanyl-D-alanine ligase(ADP-forming) | ATP + Ala-Ala + UDP-N-acetylmuramoyl-L-alanyl-D-gamma-glutamyl-meso-2-6-diaminopimelate → ADP + Phosphate + H+ + UDP-N-acetylmuramoyl-L-alanyl-D-glutamyl-6-carboxy-L-lysyl-D-alanyl- D-alanine | cytosol | 6.3.2.10, 6.3.2.15 | - | -
rxn03012_c: rxn03012 | L-2-Amino-6-oxopimelate → H2O + H+ + tetrahydrodipicolinate | cytosol | 3.5.99.- | - | -